One subsystem of agita_genomic (mishakula-group/Dechloromonas_agitata_GSM), a genome-scale metabolic model of an organism or community that the file does not name: 30 reactions and 7 genes.

1. NAD+ phosphohydrolase, EC 3.6.1.9, 3.6.1.12, 3.6.1.65
   H2O-c0 + NAD-c0 -> 2 H+-c0 + AMP-c0 + Nicotinamide ribonucleotide-c0  (cytosol)
   Genes: NZ_KI912532_1_2679680_2680441 or NZ_KI912532_1_3502391_3501948 or NZ_KI912532_1_676148_675546

2. N6-(1,2-dicarboxyethyl)AMP AMP-lyase (fumarate-forming), EC 4.3.2.2
   Adenylosuccinate-c0 <-> AMP-c0 + Fumarate-c0  (cytosol)
   Genes: NZ_KI912532_1_3606105_3604741

3. 1-(5'-Phosphoribosyl)-5-amino-4-(N-succinocarboxamide)-imidazole AMP-lyase, EC 4.3.2.2
   SAICAR <-> H+-c0 + Fumarate-c0 + AICAR-c0  (cytosol)
   Genes: NZ_KI912532_1_3606105_3604741

4. ATP:GMP phosphotransferase, EC 2.7.4.8
   H+-c0 + ATP-c0 + GMP-c0 <-> ADP-c0 + GDP-c0  (cytosol)
   Genes: NZ_KI912532_1_1263526_1264131

5. ATP:2'-deoxy-5-hydroxymethylcytidine-5'-diphosphate phosphotransferase, EC 2.7.4.6
   ATP-c0 + 2'-Deoxy-5-hydroxymethylcytidine-5'-diphosphate <-> ADP-c0 + 2'-Deoxy-5-hydroxymethylcytidine-5'-triphosphate  (cytosol)
   Genes: NZ_KI912532_1_2132336_2132755

6. ATP:UDP phosphotransferase, EC 2.7.4.6
   ATP-c0 + UDP-c0 <-> ADP-c0 + UTP-c0  (cytosol)
   Genes: NZ_KI912532_1_2132336_2132755

7. ATP:GDP phosphotransferase, EC 2.7.4.6
   ATP-c0 + GDP-c0 <-> ADP-c0 + GTP-c0  (cytosol)
   Genes: NZ_KI912532_1_2132336_2132755

8. ATP:nucleoside-diphosphate phosphotransferase, EC 2.7.4.6
   ATP-c0 + NDP <-> ADP-c0 + NTP  (cytosol)
   Genes: NZ_KI912532_1_2132336_2132755

9. ATP:CDP phosphotransferase, EC 2.7.4.6
   ATP-c0 + CDP-c0 <-> ADP-c0 + CTP-c0  (cytosol)
   Genes: NZ_KI912532_1_2132336_2132755

10. ATP:IDP phosphotransferase, EC 2.7.4.6
   ATP-c0 + IDP-c0 <-> ADP-c0 + ITP-c0  (cytosol)
   Genes: NZ_KI912532_1_2132336_2132755

11. ATP:dADP phosphotransferase, EC 2.7.4.6
   ATP-c0 + dADP-c0 <-> ADP-c0 + dATP-c0  (cytosol)
   Genes: NZ_KI912532_1_2132336_2132755

12. ATP:dGDP phosphotransferase, EC 2.7.4.6
   ATP-c0 + dGDP-c0 <-> ADP-c0 + dGTP-c0  (cytosol)
   Genes: NZ_KI912532_1_2132336_2132755

13. ATP:dGMP phosphotransferase, EC 2.7.4.8
   H+-c0 + ATP-c0 + dGMP-c0 <-> ADP-c0 + dGDP-c0  (cytosol)
   Genes: NZ_KI912532_1_1263526_1264131 or NZ_KI912532_1_2754428_2753820

14. ATP:dTDP phosphotransferase, EC 2.7.4.6
   ATP-c0 + dTDP-c0 <-> ADP-c0 + TTP-c0  (cytosol)
   Genes: NZ_KI912532_1_2132336_2132755

15. ATP:dCDP phosphotransferase, EC 2.7.4.6
   ATP-c0 + dCDP-c0 <-> ADP-c0 + dCTP-c0  (cytosol)
   Genes: NZ_KI912532_1_2132336_2132755

16. ATP:dUDP phosphotransferase, EC 2.7.4.6
   ATP-c0 + dUDP-c0 <-> ADP-c0 + dUTP-c0  (cytosol)
   Genes: NZ_KI912532_1_2132336_2132755

17. ATP:dIDP phosphotransferase, EC 2.7.4.6
   ATP-c0 + dIDP-c0 <-> ADP-c0 + dITP-c0  (cytosol)
   Genes: NZ_KI912532_1_2132336_2132755

18. 2'-Deoxyinosine-5'-triphosphate pyrophosphohydrolase, EC 3.6.1.9, 3.6.1.12, 3.6.1.65
   H2O-c0 + dITP-c0 -> PPi-c0 + 2 H+-c0 + dIMP-c0  (cytosol)
   Genes: NZ_KI912532_1_3502391_3501948 or NZ_KI912532_1_676148_675546

19. dUTP nucleotidohydrolase, EC 3.6.1.9, 3.6.1.12, 3.6.1.65
   H2O-c0 + dUTP-c0 -> PPi-c0 + 2 H+-c0 + dUMP-c0  (cytosol)
   Genes: NZ_KI912532_1_3502391_3501948 or NZ_KI912532_1_676148_675546

20. 2'-Deoxyguanosine 5'-triphosphate diphosphohydrolase, EC 3.6.1.9, 3.6.1.12, 3.6.1.65
   H2O-c0 + dGTP-c0 -> PPi-c0 + 2 H+-c0 + dGMP-c0  (cytosol)
   Genes: NZ_KI912532_1_3502391_3501948 or NZ_KI912532_1_676148_675546

21. Inosine 5'-triphosphate pyrophosphohydrolase, EC 3.6.1.9, 3.6.1.12, 3.6.1.65
   H2O-c0 + ITP-c0 -> PPi-c0 + 2 H+-c0 + IMP-c0  (cytosol)
   Genes: NZ_KI912532_1_3502391_3501948 or NZ_KI912532_1_676148_675546

22. GTP diphosphohydrolase (diphosphate-forming), EC 3.6.1.9, 3.6.1.12, 3.6.1.65
   H2O-c0 + GTP-c0 -> PPi-c0 + 2 H+-c0 + GMP-c0  (cytosol)
   Genes: NZ_KI912532_1_3502391_3501948 or NZ_KI912532_1_676148_675546

23. Uridine triphosphate pyrophosphohydrolase, EC 3.6.1.9, 3.6.1.12, 3.6.1.65
   H2O-c0 + UTP-c0 -> PPi-c0 + 2 H+-c0 + UMP-c0  (cytosol)
   Genes: NZ_KI912532_1_3502391_3501948 or NZ_KI912532_1_676148_675546

24. FAD nucleotidohydrolase, EC 3.6.1.9, 3.6.1.12, 3.6.1.65
   H2O-c0 + FAD-c0 -> 2 H+-c0 + AMP-c0 + FMN-c0  (cytosol)
   Genes: NZ_KI912532_1_3502391_3501948 or NZ_KI912532_1_676148_675546

25. UDP-glucose glucophosphohydrolase, EC 3.6.1.9, 3.6.1.12, 3.6.1.65
   H2O-c0 + UDP-glucose-c0 -> 2 H+-c0 + UMP-c0 + Glucose-1-phosphate-c0  (cytosol)
   Genes: NZ_KI912532_1_3502391_3501948 or NZ_KI912532_1_676148_675546

26. 3'-phosphoadenylyl-sulfate sulfohydrolase, EC 3.6.1.9, 3.6.1.12, 3.6.1.65
   H2O-c0 + 3-phosphoadenylylsulfate-c0 -> 2 H+-c0 + Adenosine 3-5-bisphosphate-c0 + Sulfate-c0  (cytosol)
   Genes: NZ_KI912532_1_3502391_3501948 or NZ_KI912532_1_676148_675546

27. XTP pyrophosphohydrolase, EC 3.6.1.9, 3.6.1.12, 3.6.1.65
   H2O-c0 + XTP-c0 -> PPi-c0 + 2 H+-c0 + XMP-c0  (cytosol)
   Genes: NZ_KI912532_1_3502391_3501948 or NZ_KI912532_1_676148_675546

28. Deamino-NAD+ nucleotidohydrolase, EC 3.6.1.9, 3.6.1.12, 3.6.1.65
   H2O-c0 + Deamido-NAD-c0 -> 2 H+-c0 + AMP-c0 + Nicotinate ribonucleotide-c0  (cytosol)
   Genes: NZ_KI912532_1_2679680_2680441 or NZ_KI912532_1_3502391_3501948 or NZ_KI912532_1_676148_675546

29. Dephospho-CoA nucleotidohydrolase, EC 3.6.1.9, 3.6.1.12, 3.6.1.65
   H2O-c0 + Dephospho-CoA-c0 -> 2 H+-c0 + AMP-c0 + Phosphopantetheine-c0  (cytosol)
   Genes: NZ_KI912532_1_3502391_3501948 or NZ_KI912532_1_676148_675546

30. inosine triphosphate pyrophosphatase, EC 3.6.1.9, 3.6.1.12, 3.6.1.65
   H2O-c0 + 6-Thioinosine-5'-triphosphate -> PPi-c0 + H+-c0 + 6-Thioinosine 5'-monophosphate-c0  (cytosol)
   Genes: NZ_KI912532_1_3502391_3501948 or NZ_KI912532_1_676148_675546

Subsystem: dZTP biosynthesis